KB1 (AGStecher/OMM12-Resource): L-valine degradation I
Organism: Enterococcus faecalis
9 reactions and 6 genes.

reaction | equation | compartment | EC | gene rule | PMID
rxn00671_c0: 2-Methyl-3-oxopropanoate:NAD+ oxidoreductase (CoA-propanoylating) | NAD + CoA + 3-Oxo-2-methylpropanoate => CO2 + NADH + Propionyl-CoA | cytosol | 1.2.1.27 | QQR11082_1 or QQR12626_1 | -
rxn00806_c0: L-Leucine:2-oxoglutarate aminotransferase | 2-Oxoglutarate + L-Leucine <=> L-Glutamate + 4MOP | cytosol | 2.6.1.42 | QQR12397_1 | -
rxn00903_c0: L-Valine:2-oxoglutarate aminotransferase | 2-Oxoglutarate + L-Valine <=> L-Glutamate + 3-Methyl-2-oxobutanoate | cytosol | 2.6.1.42 | QQR12397_1 | -
rxn01575_c0: L-Isoleucine:2-oxoglutarate aminotransferase | 2-Oxoglutarate + L-Isoleucine <=> L-Glutamate + 3MOP | cytosol | 2.6.1.42 | QQR12397_1 | -
rxn02269_c0: (S)-3-methyl-2-oxopentanoate:NAD+ 2-oxidoreductase (CoA-methylbutanoylating) | NAD + CoA + 3MOP => CO2 + NADH + 2-Methylbutyryl-CoA | cytosol | 1.2.1.25 | (QQR12055_1 or QQR12272_1) and QQR12273_1 | -
rxn00899_c0: 3-methyl-2-oxobutanoate:NAD+ oxidoreductase (CoA-mehtylpropanoylating) | NAD + CoA + 3-Methyl-2-oxobutanoate => CO2 + NADH + Isobutyryl-CoA | cytosol | 1.2.1.25 | (QQR12055_1 or QQR12272_1) and QQR12273_1 | -
rxn01207_c0: 4-methyl-2-oxopentanoate:NAD+ oxidoreductase (CoA-mehtylpropanoylating) | NAD + CoA + 4MOP => CO2 + NADH + Isovaleryl-CoA | cytosol | 1.2.1.25 | (QQR12055_1 or QQR12272_1) and QQR12273_1 | -
rxn02424_c0: 3-Oxopropanoate:NAD+ oxidoreductase (decarboxylating, CoA-acetylating) | H2O + NAD + CoA + 3-Oxo-2-methylpropanoate => H+ + NADH + H2CO3 + Propionyl-CoA | cytosol | 1.2.1.27 | QQR11082_1 or QQR12626_1 | -
rxn15094_c0: (S)-Methylmalonate semialdehyde:NAD+ oxidoreductase (CoA-propanoylating) | NAD + CoA + (2S)-2-methyl-3-oxopropanoate => CO2 + NADH + Propionyl-CoA | cytosol | 1.2.1.27 | QQR11082_1 or QQR12626_1 | -